Transport reactions in Homo sapiens (part 21 of 21)
Subsystem of blankName (saracardoso/Metabolic_Models), a genome-scale metabolic model of Homo sapiens. It holds 4034 reactions and 586 genes.

reaction | equation | compartment | EC | gene rule | PMID
MAR11708: Transport of Sphingomyelin (D18:1/18:0), Active | ATP [cytosol] + H2O [cytosol] + Sm (D18:1/18:0), Sphingomyelin [cytosol] => ADP [cytosol] + H+ [cytosol] + Pi [cytosol] + Sm (D18:1/18:0), Sphingomyelin [extracellular] | several | 3.6.3.44 | ABCB1 or ABCC1 | - Closed in the default model.
MAR11637: Transport of Sphingomyelin (D18:1/18:1) | Sm (D18:1/18:1), Sphingomyelin [cytosol] => Sm (D18:1/18:1), Sphingomyelin [extracellular] | several | - | - | - Closed in the default model.
MAR11711: Transport of Sphingomyelin (D18:1/18:1), Vescicular | Sm (D18:1/18:1), Sphingomyelin [extracellular] => Sm (D18:1/18:1), Sphingomyelin [cytosol] | several | - | - | 11581500, 10856719 Closed in the default model.
MAR11710: Transport of Sphingomyelin (D18:1/18:1), Active | ATP [cytosol] + H2O [cytosol] + Sm (D18:1/18:1), Sphingomyelin [cytosol] => ADP [cytosol] + H+ [cytosol] + Pi [cytosol] + Sm (D18:1/18:1), Sphingomyelin [extracellular] | several | 3.6.3.44 | ABCB1 or ABCC1 | - Closed in the default model.
MAR11638: Transport of Sphingomyelin (D18:1/20:0) | Sm (D18:1/20:0), Sphingomyelin [cytosol] => Sm (D18:1/20:0), Sphingomyelin [extracellular] | several | - | - | - Closed in the default model.
MAR11713: Transport of Sphingomyelin (D18:1/20:0), Vescicular | Sm (D18:1/20:0), Sphingomyelin [extracellular] => Sm (D18:1/20:0), Sphingomyelin [cytosol] | several | - | - | 11581500, 10856719 Closed in the default model.
MAR11712: Transport of Sphingomyelin (D18:1/20:0), Active | ATP [cytosol] + H2O [cytosol] + Sm (D18:1/20:0), Sphingomyelin [cytosol] => ADP [cytosol] + H+ [cytosol] + Pi [cytosol] + Sm (D18:1/20:0), Sphingomyelin [extracellular] | several | 3.6.3.44 | ABCB1 or ABCC1 | - Closed in the default model.
MAR11639: Transport of Sphingomyelin (D18:1/20:1) | Sm (D18:1/20:1), Sphingomyelin [cytosol] => Sm (D18:1/20:1), Sphingomyelin [extracellular] | several | - | - | - Closed in the default model.
MAR11715: Transport of Sphingomyelin (D18:1/20:1), Vescicular | Sm (D18:1/20:1), Sphingomyelin [extracellular] => Sm (D18:1/20:1), Sphingomyelin [cytosol] | several | - | - | 11581500, 10856719 Closed in the default model.
MAR11714: Transport of Sphingomyelin (D18:1/20:1), Active | ATP [cytosol] + H2O [cytosol] + Sm (D18:1/20:1), Sphingomyelin [cytosol] => ADP [cytosol] + H+ [cytosol] + Pi [cytosol] + Sm (D18:1/20:1), Sphingomyelin [extracellular] | several | 3.6.3.44 | ABCB1 or ABCC1 | - Closed in the default model.
MAR11640: Transport of Sphingomyelin (D18:1/21:0) | Sm (D18:1/21:0), Sphingomyelin [cytosol] => Sm (D18:1/21:0), Sphingomyelin [extracellular] | several | - | - | - Closed in the default model.
MAR11717: Transport of Sphingomyelin (D18:1/21:0), Vescicular | Sm (D18:1/21:0), Sphingomyelin [extracellular] => Sm (D18:1/21:0), Sphingomyelin [cytosol] | several | - | - | 11581500, 10856719 Closed in the default model.
MAR11716: Transport of Sphingomyelin (D18:1/21:0), Active | ATP [cytosol] + H2O [cytosol] + Sm (D18:1/21:0), Sphingomyelin [cytosol] => ADP [cytosol] + H+ [cytosol] + Pi [cytosol] + Sm (D18:1/21:0), Sphingomyelin [extracellular] | several | 3.6.3.44 | ABCB1 or ABCC1 | - Closed in the default model.
MAR11641: Transport of Sphingomyelin (D18:1/22:0) | Sm (D18:1/22:0), Sphingomyelin [cytosol] => Sm (D18:1/22:0), Sphingomyelin [extracellular] | several | - | - | - Closed in the default model.
MAR11719: Transport of Sphingomyelin (D18:1/22:0), Vescicular Transport | Sm (D18:1/22:0), Sphingomyelin [extracellular] => Sm (D18:1/22:0), Sphingomyelin [cytosol] | several | - | - | 11581500, 10856719 Closed in the default model.
MAR11718: Transport of Sphingomyelin (D18:1/22:0), Active Transport | ATP [cytosol] + H2O [cytosol] + Sm (D18:1/22:0), Sphingomyelin [cytosol] => ADP [cytosol] + H+ [cytosol] + Pi [cytosol] + Sm (D18:1/22:0), Sphingomyelin [extracellular] | several | 3.6.3.44 | ABCB1 or ABCC1 | - Closed in the default model.
MAR11642: Transport of Sphingomyelin (D18:1/22:1) | Sm (D18:1/22:1), Sphingomyelin [cytosol] => Sm (D18:1/22:1), Sphingomyelin [extracellular] | several | 2.3.1.13 | - | - Closed in the default model.
MAR11721: Transport of Sphingomyelin (D18:1/22:1), Vescicular | Sm (D18:1/22:1), Sphingomyelin [extracellular] => Sm (D18:1/22:1), Sphingomyelin [cytosol] | several | - | - | 11581500, 10856719 Closed in the default model.
MAR11720: Transport of Sphingomyelin (D18:1/22:1), Active | ATP [cytosol] + H2O [cytosol] + Sm (D18:1/22:1), Sphingomyelin [cytosol] => ADP [cytosol] + H+ [cytosol] + Pi [cytosol] + Sm (D18:1/22:1), Sphingomyelin [extracellular] | several | 3.6.3.44 | ABCB1 or ABCC1 | - Closed in the default model.
MAR11643: Transport of Sphingomyelin (D18:1/23:0) | Sm (D18:1/23:0), Sphingomyelin [cytosol] => Sm (D18:1/23:0), Sphingomyelin [extracellular] | several | - | - | - Closed in the default model.
MAR11723: Transport of Sphingomyelin (D18:1/23:0), Vescicular | Sm (D18:1/23:0), Sphingomyelin [extracellular] => Sm (D18:1/23:0), Sphingomyelin [cytosol] | several | - | - | 11581500, 10856719 Closed in the default model.
MAR11722: Transport of Sphingomyelin (D18:1/23:0), Active | ATP [cytosol] + H2O [cytosol] + Sm (D18:1/23:0), Sphingomyelin [cytosol] => ADP [cytosol] + H+ [cytosol] + Pi [cytosol] + Sm (D18:1/23:0), Sphingomyelin [extracellular] | several | 3.6.3.44 | ABCB1 or ABCC1 | - Closed in the default model.
MAR11644: Transport of Sphingomyelin (D18:0/24:0) | Sm (D18:0/24:0), Sphingomyelin [cytosol] => Sm (D18:0/24:0), Sphingomyelin [extracellular] | several | - | - | - Closed in the default model.
MAR11725: Transport of Sphingomyelin (D18:0/24:0), Vescicular Transport | Sm (D18:0/24:0), Sphingomyelin [extracellular] => Sm (D18:0/24:0), Sphingomyelin [cytosol] | several | - | - | 11581500, 10856719 Closed in the default model.
MAR11724: Transport of Sphingomyelin (D18:0/24:0), Active Transport | ATP [cytosol] + H2O [cytosol] + Sm (D18:0/24:0), Sphingomyelin [cytosol] => ADP [cytosol] + H+ [cytosol] + Pi [cytosol] + Sm (D18:0/24:0), Sphingomyelin [extracellular] | several | 3.6.3.44 | ABCB1 or ABCC1 | - Closed in the default model.
MAR11645: Transport of Sphingomyelin (D18:0/25:0) | Sm (D18:0/25:0), Sphingomyelin [cytosol] => Sm (D18:0/25:0), Sphingomyelin [extracellular] | several | - | - | - Closed in the default model.
MAR11727: Transport of Sphingomyelin (D18:0/25:0), Vescicular Transport | Sm (D18:0/25:0), Sphingomyelin [extracellular] => Sm (D18:0/25:0), Sphingomyelin [cytosol] | several | - | - | 11581500, 10856719 Closed in the default model.
MAR11726: Transport of Sphingomyelin (D18:0/25:0), Active Transport | ATP [cytosol] + H2O [cytosol] + Sm (D18:0/25:0), Sphingomyelin [cytosol] => ADP [cytosol] + H+ [cytosol] + Pi [cytosol] + Sm (D18:0/25:0), Sphingomyelin [extracellular] | several | 3.6.3.44 | ABCB1 or ABCC1 | - Closed in the default model.
MAR11728: Transport of 2-Hydroxy-Isocaproate, Extracellular, Uptake | 2-Hydroxy-Isocaproate [extracellular] => 2-Hydroxy-Isocaproate [cytosol] | several | 3.6.3.44 | - | - Closed in the default model.
MAR11729: Transport of 2-Hydroxy-Isocaproate, Extracellular, Secretion | 2-Hydroxy-Isocaproate [cytosol] => 2-Hydroxy-Isocaproate [extracellular] | several | - | - | - Closed in the default model.
MAR11775: Facilitated Diffusion via Aquaporin into Extracellular Space | methylamine [cytosol] <=> methylamine [extracellular] | several | 3.6.3.44 | AQP8 | 15948717
MAR11803: Transport via Proton Antiport (Ammonium Transporter Rh Type C Or Type B) into Extracellular Space | H+ [cytosol] + methylamine [extracellular] <=> H+ [extracellular] + methylamine [cytosol] | several | - | RHBG or RHCG | -
MAR11808: Uptake via Octn2 Transporter into Extracellular Space | Na+ [extracellular] + hexadecenoylcarnitine(9) [extracellular] => hexadecenoylcarnitine(9) [cytosol] + Na+ [cytosol] | several | - | SLC1A5 or SLC22A5 | 9685390, 11306651 Closed in the default model.
MAR11948: Passive Diffusion into Extracellular Space | hexadecenoylcarnitine(9) [cytosol] <=> hexadecenoylcarnitine(9) [extracellular] | several | - | - | 26037250
MAR11815: Transport As Vitamin D | calcitriol [extracellular] => calcitriol [cytosol] | several | - | NPC1L1 or SCARB1 or CD36 | -
MAR11964: Assumed Passive Diffusion into Extracellular Space | calcitriol [cytosol] => calcitriol [extracellular] | several | - | - | - Closed in the default model.
MAR11986: Transport of Apo B, Extracellular | apoB100 [cytosol] => apoB100 [extracellular] | several | - | - | - Closed in the default model.
MAR11988: Transport of Apo B, Extracellular | apoB100 [extracellular] => apoB100 [cytosol] | several | - | - | - Closed in the default model.
MAR11989: Transport of Apo C1, Extracellular | apoC1 [cytosol] => apoC1 [extracellular] | several | - | - | -
MAR11991: Transport of Apo C1, Extracellular | apoC1 [extracellular] => apoC1 [cytosol] | several | - | - | - Closed in the default model.
MAR11992: Transport of Apo C2, Extracellular | apoC2 [cytosol] => apoC2 [extracellular] | several | - | - | - Closed in the default model.
MAR11994: Transport of Apo C2, Extracellular | apoC2 [extracellular] => apoC2 [cytosol] | several | - | - | - Closed in the default model.
MAR11995: Transport of Apo C3, Extracellular | apoC3 [cytosol] => apoC3 [extracellular] | several | - | - | - Closed in the default model.
MAR11997: Transport of Apo C3, Extracellular | apoC3 [extracellular] => apoC3 [cytosol] | several | - | - | - Closed in the default model.
MAR11998: Transport of Apo E, Extracellular | apoE [cytosol] => apoE [extracellular] | several | - | - | -
MAR12000: Transport of Apo E, Extracellular | apoE [extracellular] => apoE [cytosol] | several | - | - | - Closed in the default model.
MAR12142: 12-Dehydrocholic acid ABC bile acid transporter | ATP [cytosol] + H2O [cytosol] + 12-Dehydrocholic acid; 12-Oxodeoxycholic acid; 12oxo-3alpha,7alpha-Dihydroxy-5beta-cholan-24-oic acid [cytosol] => ADP [cytosol] + H+ [cytosol] + Pi [cytosol] + 12-Dehydrocholic acid; 12-Oxodeoxycholic acid; 12oxo-3alpha,7alpha-Dihydroxy-5beta-cholan-24-oic acid [extracellular] | several | - | ABCC2 or ABCB11 or ABCC3 or ABCC4 | 25210150, 26579438, 23506869 Closed in the default model.
MAR12143: 12-Dehydrocholic acid transport via bicarbonate countertransport | HCO3- [cytosol] + 12-Dehydrocholic acid; 12-Oxodeoxycholic acid; 12oxo-3alpha,7alpha-Dihydroxy-5beta-cholan-24-oic acid [extracellular] => HCO3- [extracellular] + 12-Dehydrocholic acid; 12-Oxodeoxycholic acid; 12oxo-3alpha,7alpha-Dihydroxy-5beta-cholan-24-oic acid [cytosol] | several | - | SLCO1B3 or SLCO1B1 or SLC51A or SLC51B | 25210150, 26579438 Closed in the default model.
MAR12144: 12-Dehydrocholic acid transport via sodium cotransport | 2 Na+ [extracellular] + 12-Dehydrocholic acid; 12-Oxodeoxycholic acid; 12oxo-3alpha,7alpha-Dihydroxy-5beta-cholan-24-oic acid [extracellular] => 2 Na+ [cytosol] + 12-Dehydrocholic acid; 12-Oxodeoxycholic acid; 12oxo-3alpha,7alpha-Dihydroxy-5beta-cholan-24-oic acid [cytosol] | several | - | SLC10A1 or SLC10A2 | 25210150, 26579438 Closed in the default model.
MAR12147: 3-Dehydrochenodeoxycholic acid ABC bile acid transporter | ATP [cytosol] + H2O [cytosol] + 3-Dehydrochenodeoxychollyc acid; 7oxo-3alpha-hydroxy-5beta-cholan-24-oic acid [cytosol] => ADP [cytosol] + H+ [cytosol] + Pi [cytosol] + 3-Dehydrochenodeoxychollyc acid; 7oxo-3alpha-hydroxy-5beta-cholan-24-oic acid [extracellular] | several | - | ABCC2 or ABCB11 or ABCC3 or ABCC4 | 25210150, 26579438, 23506869 Closed in the default model.
MAR12148: 3-Dehydrochenodeoxycholic acid transport via bicarbonate countertransport | HCO3- [cytosol] + 3-Dehydrochenodeoxychollyc acid; 7oxo-3alpha-hydroxy-5beta-cholan-24-oic acid [extracellular] => HCO3- [extracellular] + 3-Dehydrochenodeoxychollyc acid; 7oxo-3alpha-hydroxy-5beta-cholan-24-oic acid [cytosol] | several | - | SLCO1B3 or SLCO1B1 or SLC51A or SLC51B | 25210150, 26579438 Closed in the default model.
MAR12149: 3-Dehydrochenodeoxycholic acid transport via sodium cotransport | 2 Na+ [extracellular] + 3-Dehydrochenodeoxychollyc acid; 7oxo-3alpha-hydroxy-5beta-cholan-24-oic acid [extracellular] => 2 Na+ [cytosol] + 3-Dehydrochenodeoxychollyc acid; 7oxo-3alpha-hydroxy-5beta-cholan-24-oic acid [cytosol] | several | - | SLC10A1 or SLC10A2 | 25210150, 26579438 Closed in the default model.
MAR12150: 3-Dehydrocholic acid  ABC bile acid transporter | ATP [cytosol] + H2O [cytosol] + 3-Dehydrocholic acid; 3oxo-7alpha,12alpha-Dihydroxy-5beta-cholan-24-oic acid [cytosol] => ADP [cytosol] + H+ [cytosol] + Pi [cytosol] + 3-Dehydrocholic acid; 3oxo-7alpha,12alpha-Dihydroxy-5beta-cholan-24-oic acid [extracellular] | several | - | ABCC2 or ABCB11 or ABCC3 or ABCC4 | 25210150, 26579438, 23506869 Closed in the default model.
MAR12151: 3-Dehydrocholic acid  transport via bicarbonate countertransport | HCO3- [cytosol] + 3-Dehydrocholic acid; 3oxo-7alpha,12alpha-Dihydroxy-5beta-cholan-24-oic acid [extracellular] => HCO3- [extracellular] + 3-Dehydrocholic acid; 3oxo-7alpha,12alpha-Dihydroxy-5beta-cholan-24-oic acid [cytosol] | several | - | SLCO1B3 or SLCO1B1 or SLC51A or SLC51B | 25210150, 26579438 Closed in the default model.
MAR12152: 3-Dehydrocholic acid  transport via sodium cotransport | 2 Na+ [extracellular] + 3-Dehydrocholic acid; 3oxo-7alpha,12alpha-Dihydroxy-5beta-cholan-24-oic acid [extracellular] => 2 Na+ [cytosol] + 3-Dehydrocholic acid; 3oxo-7alpha,12alpha-Dihydroxy-5beta-cholan-24-oic acid [cytosol] | several | - | SLC10A1 or SLC10A2 | 25210150, 26579438 Closed in the default model.
MAR12153: 3-dehydro-deoxycholic acid ABC bile acid transporter | ATP [cytosol] + H2O [cytosol] + 3-dehydro-Deoxycholate [cytosol] => ADP [cytosol] + H+ [cytosol] + Pi [cytosol] + 3-dehydro-Deoxycholate [extracellular] | several | - | ABCC2 or ABCB11 or ABCC3 | 25210150, 26579438 Closed in the default model.
MAR12155: 3-dehydro-deoxycholic acid transport via bicarbonate countertransport | HCO3- [cytosol] + 3-dehydro-Deoxycholate [extracellular] => HCO3- [extracellular] + 3-dehydro-Deoxycholate [cytosol] | several | - | SLCO1B3 or SLCO1B1 or SLC51A or SLC51B | 25210150, 26579438 Closed in the default model.
MAR12156: 3-dehydro-deoxycholic acid transport via sodium cotransport | 2 Na+ [extracellular] + 3-dehydro-Deoxycholate [extracellular] => 2 Na+ [cytosol] + 3-dehydro-Deoxycholate [cytosol] | several | - | SLC10A1 or SLC10A2 | 25210150, 26579438 Closed in the default model.
MAR12157: 3-dehydro-lithocholic acid ABC bile acid transporter | ATP [cytosol] + H2O [cytosol] + 3-dehydro-Lithocholate [cytosol] => ADP [cytosol] + H+ [cytosol] + Pi [cytosol] + 3-dehydro-Lithocholate [extracellular] | several | - | ABCC2 or ABCB11 or ABCC3 | 25210150, 26579438 Closed in the default model.
MAR12159: 3-dehydro-lithocholic acid transport via bicarbonate countertransport | HCO3- [cytosol] + 3-dehydro-Lithocholate [extracellular] => HCO3- [extracellular] + 3-dehydro-Lithocholate [cytosol] | several | - | SLCO1B3 or SLCO1B1 or SLC51A or SLC51B | 25210150, 26579438 Closed in the default model.
MAR12160: 3-dehydro-lithocholic acid transport via sodium cotransport | 2 Na+ [extracellular] + 3-dehydro-Lithocholate [extracellular] => 2 Na+ [cytosol] + 3-dehydro-Lithocholate [cytosol] | several | - | SLC10A1 or SLC10A2 | 25210150, 26579438 Closed in the default model.
MAR12161: 7-Dehydrochenodeoxycholic acid ABC bile acid transporter | ATP [cytosol] + H2O [cytosol] + 7-Dehydrochenodeoxycholic acid; 7oxo-3alpha-hydroxy-5beta-cholan-24-oic acid [cytosol] => ADP [cytosol] + H+ [cytosol] + Pi [cytosol] + 7-Dehydrochenodeoxycholic acid; 7oxo-3alpha-hydroxy-5beta-cholan-24-oic acid [extracellular] | several | - | ABCC2 or ABCB11 or ABCC3 or ABCC4 | 25210150, 26579438, 23506869 Closed in the default model.
MAR12162: 7-Dehydrochenodeoxycholic acid transport via bicarbonate countertransport | HCO3- [cytosol] + 7-Dehydrochenodeoxycholic acid; 7oxo-3alpha-hydroxy-5beta-cholan-24-oic acid [extracellular] => HCO3- [extracellular] + 7-Dehydrochenodeoxycholic acid; 7oxo-3alpha-hydroxy-5beta-cholan-24-oic acid [cytosol] | several | - | SLCO1B3 or SLCO1B1 or SLC51A or SLC51B | 25210150, 26579438 Closed in the default model.
MAR12163: 7-Dehydrochenodeoxycholic acid transport via sodium cotransport | 2 Na+ [extracellular] + 7-Dehydrochenodeoxycholic acid; 7oxo-3alpha-hydroxy-5beta-cholan-24-oic acid [extracellular] => 2 Na+ [cytosol] + 7-Dehydrochenodeoxycholic acid; 7oxo-3alpha-hydroxy-5beta-cholan-24-oic acid [cytosol] | several | - | SLC10A1 or SLC10A2 | 25210150, 26579438 Closed in the default model.
MAR12164: 7-Dehydrocholic acid ABC bile acid transporter | ATP [cytosol] + H2O [cytosol] + 7-Dehydrocholic acid; 7-Oxodeoxycholic acid; 7oxo-3alpha,12alpha-Dihydroxy-5beta-cholan-24-oic acid [cytosol] => ADP [cytosol] + H+ [cytosol] + Pi [cytosol] + 7-Dehydrocholic acid; 7-Oxodeoxycholic acid; 7oxo-3alpha,12alpha-Dihydroxy-5beta-cholan-24-oic acid [extracellular] | several | - | ABCC2 or ABCB11 or ABCC3 or ABCC4 | 25210150, 26579438, 23506869 Closed in the default model.
MAR12165: 7-Dehydrocholic acid transport via bicarbonate countertransport | HCO3- [cytosol] + 7-Dehydrocholic acid; 7-Oxodeoxycholic acid; 7oxo-3alpha,12alpha-Dihydroxy-5beta-cholan-24-oic acid [extracellular] => HCO3- [extracellular] + 7-Dehydrocholic acid; 7-Oxodeoxycholic acid; 7oxo-3alpha,12alpha-Dihydroxy-5beta-cholan-24-oic acid [cytosol] | several | - | SLCO1B3 or SLCO1B1 or SLC51A or SLC51B | 25210150, 26579438 Closed in the default model.
MAR12166: 7-Dehydrocholic acid transport via sodium cotransport | 2 Na+ [extracellular] + 7-Dehydrocholic acid; 7-Oxodeoxycholic acid; 7oxo-3alpha,12alpha-Dihydroxy-5beta-cholan-24-oic acid [extracellular] => 2 Na+ [cytosol] + 7-Dehydrocholic acid; 7-Oxodeoxycholic acid; 7oxo-3alpha,12alpha-Dihydroxy-5beta-cholan-24-oic acid [cytosol] | several | - | SLC10A1 or SLC10A2 | 25210150, 26579438 Closed in the default model.
MAR12171: Cholic acid 3-sulfate ABC bile acid transporter | ATP [cytosol] + H2O [cytosol] + Cholic acid 3-sulfate [cytosol] => ADP [cytosol] + H+ [cytosol] + Pi [cytosol] + Cholic acid 3-sulfate [extracellular] | several | - | ABCC2 or ABCC3 or ABCG2 or ABCC4 | 19131563, 25210150 Closed in the default model.
MAR12172: Cholic acid 3-sulfate transport via bicarbonate countertransport | HCO3- [cytosol] + Cholic acid 3-sulfate [extracellular] => HCO3- [extracellular] + Cholic acid 3-sulfate [cytosol] | several | - | SLCO1B3 or SLCO1B1 | 19131563 Closed in the default model.
MAR12184: Coprostanol ABC bile acid transporter | ATP [cytosol] + H2O [cytosol] + Coprostanol [cytosol] => ADP [cytosol] + H+ [cytosol] + Pi [cytosol] + Coprostanol [extracellular] | several | - | ABCC2 or ABCB11 or ABCC3 or ABCC4 | 25210150, 26579438, 23506869 Closed in the default model.
MAR12185: Coprostanol transport via bicarbonate countertransport | HCO3- [cytosol] + Coprostanol [extracellular] => HCO3- [extracellular] + Coprostanol [cytosol] | several | - | SLCO1B3 or SLCO1B1 or SLC51A or SLC51B | 25210150, 26579438 Closed in the default model.
MAR12186: Coprostanol transport via sodium cotransport | 2 Na+ [extracellular] + Coprostanol [extracellular] => 2 Na+ [cytosol] + Coprostanol [cytosol] | several | - | SLC10A1 or SLC10A2 | 25210150, 26579438 Closed in the default model.
MAR12195: Deoxycholic acid 3-sulfate ABC bile acid transporter | ATP [cytosol] + H2O [cytosol] + Deoxycholic acid 3-sulfate [cytosol] => ADP [cytosol] + H+ [cytosol] + Pi [cytosol] + Deoxycholic acid 3-sulfate [extracellular] | several | - | ABCC2 or ABCC3 or ABCG2 or ABCC4 | 19131563, 25210150 Closed in the default model.
MAR12196: Deoxycholic acid 3-sulfate transport via bicarbonate countertransport | HCO3- [cytosol] + Deoxycholic acid 3-sulfate [extracellular] => HCO3- [extracellular] + Deoxycholic acid 3-sulfate [cytosol] | several | - | SLCO1B3 or SLCO1B1 | 19131563 Closed in the default model.
MAR12234: Glycocholic acid 3-sulfate ABC bile acid transporter | ATP [cytosol] + H2O [cytosol] + Glycocholic acid 3-sulfate [cytosol] => ADP [cytosol] + H+ [cytosol] + Pi [cytosol] + Glycocholic acid 3-sulfate [extracellular] | several | - | ABCC2 or ABCC3 or ABCG2 or ABCC4 | 19131563, 25210150 Closed in the default model.
MAR12235: Glycocholic acid 3-sulfate transport via bicarbonate countertransport | HCO3- [cytosol] + Glycocholic acid 3-sulfate [extracellular] => HCO3- [extracellular] + Glycocholic acid 3-sulfate [cytosol] | several | - | SLCO1B3 or SLCO1B1 | 19131563 Closed in the default model.
MAR12237: Glycochenodeoxycholic acid 3-sulfate ABC bile acid transporter | ATP [cytosol] + H2O [cytosol] + Glycochenodeoxycholic acid 3-sulfate [cytosol] => ADP [cytosol] + H+ [cytosol] + Pi [cytosol] + Glycochenodeoxycholic acid 3-sulfate [extracellular] | several | - | ABCC2 or ABCC3 or ABCG2 or ABCC4 | 19131563, 25210150 Closed in the default model.
MAR12238: Glycochenodeoxycholic acid 3-sulfate via bicarbonate countertransport | HCO3- [cytosol] + Glycochenodeoxycholic acid 3-sulfate [extracellular] => HCO3- [extracellular] + Glycochenodeoxycholic acid 3-sulfate [cytosol] | several | - | SLCO1B3 or SLCO1B1 | 19131563 Closed in the default model.
MAR12240: Glycodeoxycholic acid 3-sulfate ABC bile acid transporter | ATP [cytosol] + H2O [cytosol] + Glycodeoxycholic acid 3-sulfate [cytosol] => ADP [cytosol] + H+ [cytosol] + Pi [cytosol] + Glycodeoxycholic acid 3-sulfate [extracellular] | several | - | ABCC2 or ABCC3 or ABCG2 or ABCC4 | 19131563, 25210150 Closed in the default model.
MAR12241: Glycodeoxycholic acid 3-sulfate via bicarbonate countertransport | HCO3- [cytosol] + Glycodeoxycholic acid 3-sulfate [extracellular] => HCO3- [extracellular] + Glycodeoxycholic acid 3-sulfate [cytosol] | several | - | SLCO1B3 or SLCO1B1 | 19131563 Closed in the default model.
MAR12243: Glycoursodeoxycholic acid 3-sulfate ABC bile acid transporter | ATP [cytosol] + H2O [cytosol] + Glycoursodeoxycholic acid 3-sulfate [cytosol] => ADP [cytosol] + H+ [cytosol] + Pi [cytosol] + Glycoursodeoxycholic acid 3-sulfate [extracellular] | several | - | ABCC2 or ABCC3 or ABCG2 or ABCC4 | 19131563, 25210150 Closed in the default model.
MAR12244: Glycoursodeoxycholic acid 3-sulfate via bicarbonate countertransport | HCO3- [cytosol] + Glycoursodeoxycholic acid 3-sulfate [extracellular] => HCO3- [extracellular] + Glycoursodeoxycholic acid 3-sulfate [cytosol] | several | - | SLCO1B3 or SLCO1B1 | 19131563 Closed in the default model.
MAR12262: hyocholic acid ABC bile acid transporter | ATP [cytosol] + H2O [cytosol] + Hyocholic acid; gamma-Muricholate [cytosol] => ADP [cytosol] + H+ [cytosol] + Pi [cytosol] + Hyocholic acid; gamma-Muricholate [extracellular] | several | - | ABCC2 or ABCB11 or ABCC3 | 25210150, 26579438 Closed in the default model.
MAR12263: hyocholic acid transport via bicarbonate countertransport | HCO3- [cytosol] + Hyocholic acid; gamma-Muricholate [extracellular] => HCO3- [extracellular] + Hyocholic acid; gamma-Muricholate [cytosol] | several | - | SLCO1B3 or SLCO1B1 or SLC51A or SLC51B | 25210150, 26579438 Closed in the default model.
MAR12265: Bile salt transport (hyocholic acid) | Hyocholic acid; gamma-Muricholate [cytosol] <=> Hyocholic acid; gamma-Muricholate [endoplasmic reticulum] | several | - | - | 15975683
MAR12264: hyocholic acid transport via sodium cotransport | 2 Na+ [extracellular] + Hyocholic acid; gamma-Muricholate [extracellular] => 2 Na+ [cytosol] + Hyocholic acid; gamma-Muricholate [cytosol] | several | - | SLC10A1 or SLC10A2 | 25210150, 26579438
MAR12266: Isochenodeoxycholic acid ABC bile acid transporter | ATP [cytosol] + H2O [cytosol] + Isochenodeoxycholic acid; 3beta,7alpha-Dihydroxy-5beta-cholanic acid [cytosol] => ADP [cytosol] + H+ [cytosol] + Pi [cytosol] + Isochenodeoxycholic acid; 3beta,7alpha-Dihydroxy-5beta-cholanic acid [extracellular] | several | - | ABCC2 or ABCB11 or ABCC3 or ABCC4 | 25210150, 26579438, 23506869 Closed in the default model.
MAR12267: Isochenodeoxycholic acid transport via bicarbonate countertransport | HCO3- [cytosol] + Isochenodeoxycholic acid; 3beta,7alpha-Dihydroxy-5beta-cholanic acid [extracellular] => HCO3- [extracellular] + Isochenodeoxycholic acid; 3beta,7alpha-Dihydroxy-5beta-cholanic acid [cytosol] | several | - | SLCO1B3 or SLCO1B1 or SLC51A or SLC51B | 25210150, 26579438 Closed in the default model.
MAR12268: Isochenodeoxycholic acid transport via sodium cotransport | 2 Na+ [extracellular] + Isochenodeoxycholic acid; 3beta,7alpha-Dihydroxy-5beta-cholanic acid [extracellular] => 2 Na+ [cytosol] + Isochenodeoxycholic acid; 3beta,7alpha-Dihydroxy-5beta-cholanic acid [cytosol] | several | - | SLC10A1 or SLC10A2 | 25210150, 26579438 Closed in the default model.
MAR12269: Isocholic acid ABC bile acid transporter | ATP [cytosol] + H2O [cytosol] + Isochenodeoxycholic acid; 3beta,7alpha,12alpha-Trihydroxy-5beta-cholanic acid [cytosol] => ADP [cytosol] + H+ [cytosol] + Pi [cytosol] + Isochenodeoxycholic acid; 3beta,7alpha,12alpha-Trihydroxy-5beta-cholanic acid [extracellular] | several | - | ABCC2 or ABCB11 or ABCC3 or ABCC4 | 25210150, 26579438, 23506869 Closed in the default model.
MAR12270: Isocholic acid transport via bicarbonate countertransport | HCO3- [cytosol] + Isochenodeoxycholic acid; 3beta,7alpha,12alpha-Trihydroxy-5beta-cholanic acid [extracellular] => HCO3- [extracellular] + Isochenodeoxycholic acid; 3beta,7alpha,12alpha-Trihydroxy-5beta-cholanic acid [cytosol] | several | - | SLCO1B3 or SLCO1B1 or SLC51A or SLC51B | 25210150, 26579438 Closed in the default model.
MAR12271: Isocholic acid transport via sodium cotransport | 2 Na+ [extracellular] + Isochenodeoxycholic acid; 3beta,7alpha,12alpha-Trihydroxy-5beta-cholanic acid [extracellular] => 2 Na+ [cytosol] + Isochenodeoxycholic acid; 3beta,7alpha,12alpha-Trihydroxy-5beta-cholanic acid [cytosol] | several | - | SLC10A1 or SLC10A2 | 25210150, 26579438 Closed in the default model.
MAR12280: Lithocholic acid 3-sulfate ABC bile acid transporter | ATP [cytosol] + H2O [cytosol] + Lithocholic acid 3-sulfate [cytosol] => ADP [cytosol] + H+ [cytosol] + Pi [cytosol] + Lithocholic acid 3-sulfate [extracellular] | several | - | ABCC2 or ABCC3 or ABCG2 or ABCC4 | 19131563, 25210150 Closed in the default model.
MAR12281: Lithocholic acid 3-sulfate transport via bicarbonate countertransport | HCO3- [cytosol] + Lithocholic acid 3-sulfate [extracellular] => HCO3- [extracellular] + Lithocholic acid 3-sulfate [cytosol] | several | - | SLCO1B3 or SLCO1B1 | 19131563 Closed in the default model.
MAR12284: Taurocholic acid 3-sulfate ABC bile acid transporter | ATP [cytosol] + H2O [cytosol] + Taurocholic acid 3-sulfate [cytosol] => ADP [cytosol] + H+ [cytosol] + Pi [cytosol] + Taurocholic acid 3-sulfate [extracellular] | several | - | ABCC2 or ABCC3 or ABCG2 or ABCC4 | 19131563, 25210150 Closed in the default model.
MAR12285: Taurocholic acid 3-sulfate transport via bicarbonate countertransport | HCO3- [cytosol] + Taurocholic acid 3-sulfate [extracellular] => HCO3- [extracellular] + Taurocholic acid 3-sulfate [cytosol] | several | - | SLCO1B3 or SLCO1B1 | 19131563 Closed in the default model.
MAR12287: Taurochenodeoxycholic acid 3-sulfate ABC bile acid transporter | ATP [cytosol] + H2O [cytosol] + Taurochenodeoxycholic acid 3-sulfate [cytosol] => ADP [cytosol] + H+ [cytosol] + Pi [cytosol] + Taurochenodeoxycholic acid 3-sulfate [extracellular] | several | - | ABCC2 or ABCC3 or ABCG2 or ABCC4 | 19131563, 25210150 Closed in the default model.
MAR12288: Taurochenodeoxycholic acid 3-sulfate transport via bicarbonate countertransport | HCO3- [cytosol] + Taurochenodeoxycholic acid 3-sulfate [extracellular] => HCO3- [extracellular] + Taurochenodeoxycholic acid 3-sulfate [cytosol] | several | - | SLCO1B3 or SLCO1B1 | 19131563 Closed in the default model.
MAR12291: Taurodeoxycholic acid 3-sulfate ABC bile acid transporter | ATP [cytosol] + H2O [cytosol] + Taurodeoxycholic acid 3-sulfate [cytosol] => ADP [cytosol] + H+ [cytosol] + Pi [cytosol] + Taurodeoxycholic acid 3-sulfate [extracellular] | several | - | ABCC2 or ABCC3 or ABCG2 or ABCC4 | 19131563, 25210150 Closed in the default model.
MAR12292: Taurodeoxycholic acid 3-sulfate transport via bicarbonate countertransport | HCO3- [cytosol] + Taurodeoxycholic acid 3-sulfate [extracellular] => HCO3- [extracellular] + Taurodeoxycholic acid 3-sulfate [cytosol] | several | - | SLCO1B3 or SLCO1B1 | 19131563 Closed in the default model.
MAR12294: taurohyocholic acid ABC bile acid transporter | ATP [cytosol] + H2O [cytosol] + Taurohyocholic acid; N-(3alpha,6alpha,7alpha-Trihydroxy-5beta-cholan-24-oyl)taurine [cytosol] => ADP [cytosol] + H+ [cytosol] + Pi [cytosol] + Taurohyocholic acid; N-(3alpha,6alpha,7alpha-Trihydroxy-5beta-cholan-24-oyl)taurine [extracellular] | several | - | ABCC2 or ABCB11 or ABCC3 | 25210150, 26579438 Closed in the default model.
MAR12295: taurohyocholic acid transport via bicarbonate countertransport | HCO3- [cytosol] + Taurohyocholic acid; N-(3alpha,6alpha,7alpha-Trihydroxy-5beta-cholan-24-oyl)taurine [extracellular] => HCO3- [extracellular] + Taurohyocholic acid; N-(3alpha,6alpha,7alpha-Trihydroxy-5beta-cholan-24-oyl)taurine [cytosol] | several | - | SLCO1B3 or SLCO1B1 or SLC51A or SLC51B | 25210150, 26579438 Closed in the default model.
MAR12296: taurohyocholic acid transport via sodium cotransport | 2 Na+ [extracellular] + Taurohyocholic acid; N-(3alpha,6alpha,7alpha-Trihydroxy-5beta-cholan-24-oyl)taurine [extracellular] => 2 Na+ [cytosol] + Taurohyocholic acid; N-(3alpha,6alpha,7alpha-Trihydroxy-5beta-cholan-24-oyl)taurine [cytosol] | several | - | SLC10A1 or SLC10A2 | 25210150, 26579438 Closed in the default model.
MAR12297: Tauroursodeoxycholic acid 3-sulfate ABC bile acid transporter | ATP [cytosol] + H2O [cytosol] + Tauroursodeoxycholic acid 3-sulfate [cytosol] => ADP [cytosol] + H+ [cytosol] + Pi [cytosol] + Tauroursodeoxycholic acid 3-sulfate [extracellular] | several | - | ABCC2 or ABCC3 or ABCG2 or ABCC4 | 19131563, 25210150 Closed in the default model.
MAR12298: Tauroursodeoxycholic acid 3-sulfate transport via bicarbonate countertransport | HCO3- [cytosol] + Tauroursodeoxycholic acid 3-sulfate [extracellular] => HCO3- [extracellular] + Tauroursodeoxycholic acid 3-sulfate [cytosol] | several | - | SLCO1B3 or SLCO1B1 | 19131563 Closed in the default model.
MAR12300: Ursocholic acid ABC bile acid transporter | ATP [cytosol] + H2O [cytosol] + Ursocholic acid; 3alpha,7beta,12alpha-Trihydroxy-5beta-cholan-24-oic acid; 3alpha,7beta,12alpha-Trihydroxy-5beta-cholanic acid; 7beta-Hydroxyisocholic acid; 7-Epicholic acid [cytosol] => ADP [cytosol] + H+ [cytosol] + Pi [cytosol] + Ursocholic acid; 3alpha,7beta,12alpha-Trihydroxy-5beta-cholan-24-oic acid; 3alpha,7beta,12alpha-Trihydroxy-5beta-cholanic acid; 7beta-Hydroxyisocholic acid; 7-Epicholic acid [extracellular] | several | - | ABCC2 or ABCB11 or ABCC3 or ABCC4 | 25210150, 26579438, 23506869 Closed in the default model.
MAR12301: Ursocholic acid transport via bicarbonate countertransport | HCO3- [cytosol] + Ursocholic acid; 3alpha,7beta,12alpha-Trihydroxy-5beta-cholan-24-oic acid; 3alpha,7beta,12alpha-Trihydroxy-5beta-cholanic acid; 7beta-Hydroxyisocholic acid; 7-Epicholic acid [extracellular] => HCO3- [extracellular] + Ursocholic acid; 3alpha,7beta,12alpha-Trihydroxy-5beta-cholan-24-oic acid; 3alpha,7beta,12alpha-Trihydroxy-5beta-cholanic acid; 7beta-Hydroxyisocholic acid; 7-Epicholic acid [cytosol] | several | - | SLCO1B3 or SLCO1B1 or SLC51A or SLC51B | 25210150, 26579438 Closed in the default model.
MAR12302: Ursocholic acid transport via sodium cotransport | 2 Na+ [extracellular] + Ursocholic acid; 3alpha,7beta,12alpha-Trihydroxy-5beta-cholan-24-oic acid; 3alpha,7beta,12alpha-Trihydroxy-5beta-cholanic acid; 7beta-Hydroxyisocholic acid; 7-Epicholic acid [extracellular] => 2 Na+ [cytosol] + Ursocholic acid; 3alpha,7beta,12alpha-Trihydroxy-5beta-cholan-24-oic acid; 3alpha,7beta,12alpha-Trihydroxy-5beta-cholanic acid; 7beta-Hydroxyisocholic acid; 7-Epicholic acid [cytosol] | several | - | SLC10A1 or SLC10A2 | 25210150, 26579438 Closed in the default model.
MAR10082 | ATP [cytosol] + H2O [cytosol] + omega-muricholic acid [cytosol] => ADP [cytosol] + H+ [cytosol] + Pi [cytosol] + omega-muricholic acid [extracellular] | several | - | ABCB11 or ABCC3 | 17404808, 19498215 Closed in the default model.
MAR10118 | 2 Na+ [extracellular] + omega-muricholic acid [extracellular] => 2 Na+ [cytosol] + omega-muricholic acid [cytosol] | several | - | SLC10A1 | 17404808, 19498215 Closed in the default model.
MAR10103 | ATP [cytosol] + H2O [cytosol] + hyocholic acid [cytosol] => ADP [cytosol] + H+ [cytosol] + Pi [cytosol] + hyocholic acid [extracellular] | several | - | ABCB11 or ABCC3 | 17404808, 19498215 Closed in the default model.
MAR10119 | 2 Na+ [extracellular] + hyocholic acid [extracellular] => 2 Na+ [cytosol] + hyocholic acid [cytosol] | several | - | SLC10A1 | 17404808, 19498215 Closed in the default model.
MAR10110 | ATP [cytosol] + H2O [cytosol] + dehydrocholic acid [cytosol] => ADP [cytosol] + H+ [cytosol] + Pi [cytosol] + dehydrocholic acid [extracellular] | several | - | ABCB11 or ABCC3 | 17404808, 19498215 Closed in the default model.
MAR10120 | 2 Na+ [extracellular] + dehydrocholic acid [extracellular] => 2 Na+ [cytosol] + dehydrocholic acid [cytosol] | several | - | SLC10A1 | 17404808, 19498215 Closed in the default model.
MAR10125 | ATP [cytosol] + H2O [cytosol] + tauro-hyodeoxycholic acid [cytosol] => ADP [cytosol] + H+ [cytosol] + Pi [cytosol] + tauro-hyodeoxycholic acid [extracellular] | several | - | ABCB11 or ABCC3 | 17404808, 19498215 Closed in the default model.
MAR10127 | 2 Na+ [extracellular] + tauro-hyodeoxycholic acid [extracellular] => 2 Na+ [cytosol] + tauro-hyodeoxycholic acid [cytosol] | several | - | SLC10A1 | 17404808, 19498215 Closed in the default model.
Boundary reactions, extracellular, both ways: lathosterol.